AGORA2 Bacteroides fragilis CL07T00C01: Vitamin B6 metabolism
Organism: Bacteroides fragilis CL07T00C01
15 reactions and 16 genes.

reaction | equation | compartment | EC | gene rule | PMID
Erythrose 4-phosphate dehydrogenase | D-Erythrose 4-phosphate + H2O + NAD+ <=> 4-Phospho-D-erythronate + 2 H+ + NADH | cytosol | 1.2.1.72 | HMPREF1055_RS12575 | -
Erythronate 4-phosphate (4per) dehydrogenase | 4-Phospho-D-erythronate + NAD+ <=> H+ + NADH + 2-Oxo-3-hydroxy-4-phosphobutanoate | cytosol | 1.1.1.290 | 997882.3.1089_4.peg or 997882.3.2729_3.peg or 997882.3.896_4.peg | -
O-Phospho-4-hydroxy-L-threonine:2-oxoglutarate aminotransferase | L-glutamate + 2-Oxo-3-hydroxy-4-phosphobutanoate <=> 2-Oxoglutarate + O-Phospho-4-hydroxy-L-threonine | cytosol | 2.6.1.52 | 997882.3.897.peg | -
4-Hydroxy-L-threonine synthase | H2O + O-Phospho-4-hydroxy-L-threonine => 4-Hydroxy-L-threonine + phosphate | cytosol | 4.2.3.1 | HMPREF1055_RS10950 or WP_005796407.1 | -
4-Hydroxy-L-threonine decarboxylase | 4-Hydroxy-L-threonine + H+ <=> 3-Aminopropane-1,2-diol + CO2 | cytosol | - | WP_032496705.1 | -
NAD-dependent threonine 4-phosphate dehydrogenase | NAD+ + O-Phospho-4-hydroxy-L-threonine <=> 2-Amino-3-oxo-4-phosphonooxybutyrate + H+ + NADH | cytosol | 1.1.1.262 | 997882.3.1895_6.peg | -
4-hydroxythreonine-4-phosphate dehydrogenase | 2-Amino-3-oxo-4-phosphonooxybutyrate + H+ => 3-Amino-2-oxopropyl phosphate + CO2 | cytosol | 1.1.1.262 | HMPREF1055_RS13085 | -
pyridoxine 5-phosphate synthase | 3-Amino-2-oxopropyl phosphate + 1-deoxy-D-xylulose 5-phosphate => 2 H2O + H+ + Pyridoxine 5-phosphate + phosphate | cytosol | 2.6.99.2 | 997882.3.4101.peg | -
Pyridoxine 5-Phosphate Oxidase | O2 + Pyridoxine 5-phosphate => Hydrogen peroxide + Pyridoxal 5-phosphate | cytosol | 1.4.3.5 | 997882.3.1503.peg | -
pyridoxine 5-phosphate oxidase (anaerboic | NAD+ + Pyridoxine 5-phosphate => H+ + NADH + Pyridoxal 5-phosphate | cytosol | 1.4.3.5 | - | -
4-(phosphonooxy)threonine:NAD oxidoreductase | NAD+ + O-Phospho-4-hydroxy-L-threonine <=> 3-Amino-2-oxopropyl phosphate + CO2 + NADH | cytosol | - | HMPREF1055_RS13085 | -
Pyridoxamine Kinase | ATP + Pyridoxamine => ADP + H+ + Pyridoxamine 5-phosphate | cytosol | 2.7.1.35 | HMPREF1055_RS05640 | -
Pyridoxamine 5-Phosphate Oxidase | H2O + O2 + Pyridoxamine 5-phosphate => Hydrogen peroxide + Ammonium + Pyridoxal 5-phosphate | cytosol | 1.4.3.5 | HMPREF1055_RS14870 or WP_032496700.1 | -
Pyridoxal Kinase | ATP + Pyridoxal => ADP + H+ + Pyridoxal 5-phosphate | cytosol | 2.7.1.35 | 997882.3.3563_11.peg | -
Pyridoxine Kinase | ATP + Pyridoxine => ADP + H+ + Pyridoxine 5-phosphate | cytosol | 2.7.1.35 | HMPREF1055_RS05640 | -

Genes: HMPREF1055_RS10950, WP_005796407.1, HMPREF1055_RS13085, HMPREF1055_RS12575, WP_032496705.1, 997882.3.897.peg, 997882.3.1503.peg, 997882.3.4101.peg, 997882.3.1089_4.peg, 997882.3.2729_3.peg, 997882.3.896_4.peg, 997882.3.1895_6.peg, HMPREF1055_RS14870, WP_032496700.1, HMPREF1055_RS05640, 997882.3.3563_11.peg